Medicago_truncatula_SEED_model (dengxiao01/model_contorl): fatty acid salvage
Organism: Medicago truncatula
3 reactions and 11 genes.
The model file names no subsystems; reactions are grouped by the subsystem or pathway that their identifiers have in BiGG, VMH, KEGG or MetaCyc, so a group may be only a fragment of its pathway.

1. fatty-acid--CoA ligase (decanoate), peroxisomal (rxn09453_d0), EC 6.2.1.3
   ATP + CoA + Decanoate => PPi + AMP + H+ + Decanoyl-CoA  (stroma_0)
   Genes: Medtr5g009360.1 or Medtr5g009350.1 or Medtr4g068670.1 or Medtr3g087980.1 or Medtr1g030290.1 or Medtr1g104810.1 or Medtr1g086600.1 or Medtr1g034360.1 or Medtr8g099420.1 or Medtr7g109830.1 or Medtr3g082660.1

2. fatty-acid--CoA ligase (decanoate), peroxisomal (rxn09453_r0), EC 6.2.1.3
   ATP + CoA + Decanoate => PPi + AMP + H+ + Decanoyl-CoA  (endoplasmic_Reticulum_0)
   Genes: Medtr5g009360.1 or Medtr5g009350.1 or Medtr4g068670.1 or Medtr3g087980.1 or Medtr1g030290.1 or Medtr1g104810.1 or Medtr1g086600.1 or Medtr1g034360.1 or Medtr8g099420.1 or Medtr7g109830.1 or Medtr3g082660.1

3. fatty-acid--CoA ligase (decanoate), peroxisomal (rxn09453_x0), EC 6.2.1.3
   ATP + CoA + Decanoate => PPi + AMP + H+ + Decanoyl-CoA  (peroxisome_0)
   Genes: Medtr5g009360.1 or Medtr5g009350.1 or Medtr4g068670.1 or Medtr3g087980.1 or Medtr1g030290.1 or Medtr1g104810.1 or Medtr1g086600.1 or Medtr1g034360.1 or Medtr8g099420.1 or Medtr7g109830.1 or Medtr3g082660.1

Genes: Medtr5g009360.1, Medtr5g009350.1, Medtr4g068670.1, Medtr3g087980.1, Medtr1g030290.1, Medtr1g104810.1, Medtr1g086600.1, Medtr1g034360.1, Medtr8g099420.1, Medtr7g109830.1, Medtr3g082660.1